1313.39228 (emmamglass/PATHGENN): Chloroalkane and chloroalkene degradation
Organism: an organism or community that the file does not name
4 reactions and 6 genes.
The model file names no subsystems; reactions are grouped by the subsystem or pathway that their identifiers have in BiGG, VMH, KEGG or MetaCyc, so a group may be only a fragment of its pathway.
Gene identifiers with a prefix, such as dia:Dtpsy_1592, appear to be sequence matches in KEGG and can belong to other species.

reaction | equation | compartment | EC | gene rule | PMID
cis-1,3-Dichloropropene chlorohydrolase | cis-1,3-Dichloropropene + H2O <=> H+ + Cl- + cis-3-Chloro-2-propene-1-ol | cytosol | 3.8.1.5 | dia:Dtpsy_1592 | -
1,2-Dichloroethane halidohydrolase | Dutch liquid + H2O <=> 2-Chloroethanol + H+ + Cl- | cytosol | 3.8.1.5 | dia:Dtpsy_1592 | -
trans-1,3-Dichloropropene chlorohydrolase | trans-1,3-Dichloropropene + H2O <=> trans-3-Chloro-2-propene-1-ol + H+ + Cl- | cytosol | 3.8.1.5 | dia:Dtpsy_1592 | -
cis-3-Chloro-2-propene-1-ol:NAD+ oxidoreductase | cis-3-Chloro-2-propene-1-ol + NAD <=> cis-3-Chloroallyl aldehyde + NADH + H+ | cytosol | 1.1.1.1 | snx:SPNOXC19020 or spn:SP_1855 or std:SPPN_10495 or spd:SPD_1834 or spn:SP_0285 | -